Lactobacillus delbrueckii subsp. bulgaricus ATCC BAA-365 (opencobra/cobratoolbox): Folate metabolism
Organism: Lactobacillus delbrueckii subsp. bulgaricus
20 reactions and 10 genes.

1. Meso-diaminopimelate D-dehydrogenase (DAPMDH)
   meso-2,6-Diaminoheptanedioate + H2O + NADP+ <-> H+ + L-2-Amino-6-oxopimelate + NADPH + Ammonium  (cytosol)

2. dihydroneopterin aldolase (DHNPA)
   Dihydroneopterin -> 2-Amino-4-hydroxy-6-hydroxymethyl-7,8-dihydropteridine + glycolaldehyde  (cytosol)
   Genes: 321956.5.peg.188

3. dihydropteroate synthase (DHPS)
   2-Amino-4-hydroxy-6-hydroxymethyl-7,8-dihydropteridine + 4-Aminobenzoate -> Dihydropteroate + H2O  (cytosol)
   Genes: 321956.5.peg.191

4. dihydrofolate synthase (DHFS), EC 6.3.2.12, 6.3.2.17
   ATP + Dihydropteroate + L-glutamate(1-) -> ADP + 7,8-Dihydrofolate + H+ + phosphate  (cytosol)
   Genes: 321956.5.peg.190 or (321956.5.peg.190 and 321956.5.peg.590)

5. dihydrofolate reductase (DHFOR2)
   7,8-Dihydrofolate + NADP+ <-> Folate + NADPH  (cytosol)
   Genes: 321956.5.peg.648

6. Dihydrofolate Reductase (DHFR), EC 1.5.1.3
   7,8-Dihydrofolate + H+ + NADPH <-> NADP+ + 5,6,7,8-Tetrahydrofolate  (cytosol)
   Genes: 321956.5.peg.648

7. TetrahydrofolateL-glutamate gamma-ligase (ADP-forming) (FPGS_tm), EC 6.3.2.17
   ATP + L-glutamate(1-) + 5,6,7,8-Tetrahydrofolate -> ADP + H+ + phosphate + Tetrahydrofolyl-[Glu](2)  (cytosol)
   Genes: 321956.5.peg.190 or (321956.5.peg.190 and 321956.5.peg.590)

8. Formate-Tetrahydrofolate Ligase (FTHFL)
   ATP + Formate + 5,6,7,8-Tetrahydrofolate -> 10-Formyltetrahydrofolate + ADP + phosphate  (cytosol)
   Genes: 321956.5.peg.806

9. Folylpolyglutamate Synthetase (10Fthf) (FPGS7)
   10-Formyltetrahydrofolate + ATP + 4 L-glutamate(1-) -> 10-formyltetrahydrofolate-[Glu](5) + ADP + 3 H2O + H+ + phosphate  (cytosol)
   Genes: 321956.5.peg.190 or (321956.5.peg.190 and 321956.5.peg.590)

10. Methenyltetrahydrofolate Cyclohydrolase (MTHFC), EC 1.5.1.15, 3.5.4.9
   H2O + 5,10-Methenyltetrahydrofolate <-> 10-Formyltetrahydrofolate + H+  (cytosol)
   Genes: 321956.5.peg.1146 or 321956.5.peg.806

11. 2-amino-4-hydroxy-6-hydroxymethyldihydropteridine diphosphokinase (HPPK)
   2-Amino-4-hydroxy-6-hydroxymethyl-7,8-dihydropteridine + ATP -> 2-Amino-4-hydroxy-6-hydroxymethyl-7,8-dihydropteridine diphosphate + AMP + H+  (cytosol)
   Genes: 321956.5.peg.189

12. dihydropteroate synthase (FOLD3), EC 2.5.1.15
   2-Amino-4-hydroxy-6-hydroxymethyl-7,8-dihydropteridine diphosphate + 4-Aminobenzoate -> Dihydropteroate + Diphosphate  (cytosol)
   Genes: 321956.5.peg.191

13. 5-Formethyltetrahydrofolate Cyclo-Ligase (FTHFCL), EC 6.3.3.2
   5-formyltetrahydrofolate(2-) + ATP -> ADP + 5,10-Methenyltetrahydrofolate + phosphate  (cytosol)
   Genes: 321956.5.peg.1194

14. Methylenetetrahydrofolate Dehydrogenase (NADP) (MTHFD), EC 1.5.1.5
   5,10-Methylenetetrahydrofolate + NADP+ <-> 5,10-Methenyltetrahydrofolate + NADPH  (cytosol)
   Genes: 321956.5.peg.1146

15. methylenetetrahydrofolate reductase NADPH2 (METFR)
   5-Methyltetrahydrofolate + NADP+ <-> 2 H+ + 5,10-Methylenetetrahydrofolate + NADPH  (cytosol)
   Genes: 321956.5.peg.1064

16. 5-Methyltetrahydrofolate:NAD+ Oxidoreductase / Ec:1.5.1.20 (r0792)
   5-Methyltetrahydrofolate + NAD+ <-> 2 H+ + 5,10-Methylenetetrahydrofolate + NADH  (cytosol)
   Genes: 321956.5.peg.1064

17. GTP 7, 8-8, 9-Dihydrolase (r0120), EC 3.5.4.16
   GTP + H2O -> Formamidopyrimidine nucleoside triphosphate  (cytosol)
   Genes: 321956.5.peg.189

18. Formamidopyrimidine Nucleoside Triphosphate 7, 8-8, 9-Dihydrolase (r0775), EC 3.5.4.16
   Formamidopyrimidine nucleoside triphosphate + H2O -> 2,5-Diaminopyrimidine nucleoside triphosphate + Formate + H+  (cytosol)
   Genes: 321956.5.peg.189

19. GTP 7, 8-8, 9-Dihydrolase (r0777), EC 3.5.4.16
   2,5-Diaminopyrimidine nucleoside triphosphate -> 2,5-Diamino-6-(5-triphosphoryl-3,4-trihydroxy-2-oxopentyl)- amino-4-oxopyrimidine  (cytosol)
   Genes: 321956.5.peg.189

20. 2-Amino-4-Hydroxy-6- (Erythro-1, 2, 3-Trihydroxypropyl) Dihydropteridine Triphosphate 7, 8-8, 9-Dihydrolase (r0708), EC 3.5.4.16
   7,8-dihydroneopterin 3-triphosphate(4-) + H2O -> 2,5-Diamino-6-(5-triphosphoryl-3,4-trihydroxy-2-oxopentyl)- amino-4-oxopyrimidine  (cytosol)
   Genes: 321956.5.peg.189